Bacillus_SEED_model (itsamit/GCM): D-Glutamine and D-glutamate metabolism
Organism: Niallia circulans
4 reactions and 4 genes.
The model file names no subsystems; reactions are grouped by the subsystem or pathway that their identifiers have in BiGG, VMH, KEGG or MetaCyc, so a group may be only a fragment of its pathway.

1. glutamate racemase, EC 5.1.1.3
   L-Glutamate <=> D-Glutamate  (cytosol_0)
   Genes: fig|6666666.1052199.peg.1202 or fig|6666666.1052199.peg.4958 or fig|6666666.1052199.peg.392

2. D glutamate hydro lyase cyclizing 5 oxo D proline forming, EC 4.2.1.48
   D-Glutamate <=> H2O + 5-Oxo-D-proline  (cytosol_0)
   Genes: fig|6666666.1052199.peg.5122

3. UDP-N-acetylmuramoyl-L-alanine:D-glutamate ligase(ADP-forming), EC 6.3.2.9
   ATP + UDP-N-acetylmuramoyl-L-alanine + D-Glutamate => H+ + ADP + UDP-N-acetylmuramoyl-L-alanyl-D-glutamate + Phosphate  (cytosol_0)
   Genes: unknown gene

4. UDP-N-acetylmuramate:L-alanine ligase (ADP-forming), EC 6.3.2.8
   L-Alanine + UDP-MurNAc + ATP => ADP + UDP-N-acetylmuramoyl-L-alanine + Phosphate + H+  (cytosol_0)
   Genes: unknown gene

Genes: fig|6666666.1052199.peg.5122, fig|6666666.1052199.peg.1202, fig|6666666.1052199.peg.4958, fig|6666666.1052199.peg.392